m9-EX_glc_e7.44-osmotic_stress_60minContext_Model (extrevaro/e-merlin): Pyruvate metabolism
Organism: Pseudomonas putida KT2440
3 reactions and 7 genes.
The model file names no subsystems; reactions are grouped by the subsystem or pathway that their identifiers have in BiGG, VMH, KEGG or MetaCyc, so a group may be only a fragment of its pathway.

- Acetate + ATP C10H12N5O13P3 + Coenzyme A → Acetyl-CoA + AMP C10H12N5O7P + Diphosphate in the cytosol. Acetyl-CoA synthetase (EC 6.2.1.1), encoded by PP_3071 or PP_4487 or PP_4702.
- Acetaldehyde + Coenzyme A + Nicotinamide adenine dinucleotide ⇌ Acetyl-CoA + H+ + Nicotinamide adenine dinucleotide - reduced in the cytosol. Acetaldehyde dehydrogenase (acetylating) (EC 1.2.1.10), encoded by pWW0_093.
- Flavin adenine dinucleotide oxidized + L-Malate → Flavin adenine dinucleotide reduced + Oxaloacetate in the cytosol. (S)-Malate:(acceptor) oxidoreductase (EC 1.1.5.4), encoded by PP_0751 or PP_1251 or PP_2925.